AOryzifermentans (Anna-cell/mimeco): flavin biosynthesis III (fungi)
Organism: an organism or community that the file does not name
4 reactions and 2 genes.

1. GTP 7,8-8,9-dihydrolase (diphosphate-forming), EC 3.5.4.25
   3 H2O + GTP -> PPi + 3 H+ + Formate + 2,5-Diamino-6-(5'-phosphoribosylamino)-4-pyrimidineone  (cytosol)
   Genes: WP_089179944.1
   KEGG R00425; MetaNetX MNXR100455

2. ATP:riboflavin 5'-phosphotransferase, EC 2.7.1.26
   ATP + Riboflavin -> H+ + ADP + FMN  (cytosol)
   Genes: WP_006116263.1
   KEGG R00549; MetaNetX MNXR103429

3. ATP:FMN adenylyltransferase, EC 2.7.7.2
   ATP + FMN <-> PPi + FAD  (cytosol)
   Genes: WP_006116263.1
   KEGG R00161; MetaNetX MNXR95501

4. D-ribulose 5-phosphate formate-lyase (L-3,4-dihydroxybutan-2-one 4-phosphate-forming), EC 4.1.99.12
   D-Ribulose5-phosphate -> H+ + Formate + 3-4-dihydroxy-2-butanone4-phosphate  (cytosol)
   Genes: WP_089179944.1
   KEGG R07281; MetaNetX MNXR97178